# Cardiolipin Biosynthesis CL(15:0/15:0/20:4(8Z,11Z,14Z,17Z)/22:1(13Z)) (SMP0097765, PW098788)

Organism: Drosophila melanogaster
Category: Metabolite Pathway / Metabolic

## Reactions
1. NADH + Dihydroxyacetone phosphate + Hydrogen Ion => NAD + Glycerol 3-phosphate; enzyme: Glycerol-3-phosphate dehydrogenase [NAD(+)], cytoplasmic (Gpdh)
2. Pentadecanoyl-CoA + Glycerol 3-phosphate => Coenzyme A + LPA(15:0/0:0); enzyme: BcDNA.GH07066 (mino)
3. Pentadecanoyl-CoA + LPA(15:0/0:0) => Coenzyme A + PA(15:0/15:0); enzyme: 1-acyl-sn-glycerol-3-phosphate acyltransferase (Agpat1)
4. Transport: PA(15:0/15:0) [Mitochondrial Outer Membrane] => PA(15:0/15:0) [Mitochondrial Inner Membrane]
5. Cytidine triphosphate + PA(15:0/15:0) => CDP-DG(15:0/15:0) + Pyrophosphate; enzyme: Phosphatidate cytidylyltransferase (CdsA-RA); EC 2.7.7.41
6. CDP-DG(15:0/15:0) + Glycerol 3-phosphate => Cytidine monophosphate + PGP(15:0/15:0); enzyme: CDP-diacylglycerol--glycerol-3-phosphate 3-phosphatidyltransferase (PL D); EC 2.7.8.5
7. Water + PGP(15:0/15:0) => PG(15:0/15:0) + Phosphate; enzyme: Phosphatidylglycerophosphatase and protein-tyrosine phosphatase 1 (PTPMT1)
8. CDP-DG(20:4(8Z,11Z,14Z,17Z)/22:1(13Z)) + PG(15:0/15:0) => Cytidine monophosphate + CL(15:0/15:0/20:4(8Z,11Z,14Z,17Z)/22:1(13Z)); enzyme: Probable cardiolipin synthase (CMP-forming) (CLS)

## Linked pathways
Glycolysis via Dihydroxyacetone phosphate

## Proteins
Phosphatidate cytidylyltransferase (CdsA-RA, B6IDT4); BcDNA.GH07066 (mino, Q9Y137); 1-acyl-sn-glycerol-3-phosphate acyltransferase (Agpat1, Q9VYJ4); Glycerol-3-phosphate dehydrogenase [NAD(+)], cytoplasmic (Gpdh, Q9VML0); CDP-diacylglycerol--glycerol-3-phosphate 3-phosphatidyltransferase (PL D, Q9VE36); Phosphatidylglycerophosphatase and protein-tyrosine phosphatase 1 (PTPMT1, Q9VCI6); Probable cardiolipin synthase (CMP-forming) (CLS, Q9VBN4)

## Metabolites
CDP-DG(15:0/15:0); CDP-DG(20:4(8Z,11Z,14Z,17Z)/22:1(13Z)); CL(15:0/15:0/20:4(8Z,11Z,14Z,17Z)/22:1(13Z)); Coenzyme A; Cytidine monophosphate; Cytidine triphosphate; Dihydroxyacetone phosphate; Glycerol 3-phosphate; Hydrogen Ion; LPA(15:0/0:0); NAD; NADH; PA(15:0/15:0); PG(15:0/15:0); PGP(15:0/15:0); Pentadecanoyl-CoA; Phosphate; Pyrophosphate; Water

## Description
Cardiolipin (CL) is an important component of the inner mitochondrial membrane where it constitutes about 20% of the total lipid composition. It is essential for the optimal function of numerous enzymes that are involved in mitochondrial energy metabolism (Wikipedia). Cardiolipin biosynthesis occurs mainly in the mitochondria, but there also exists an alternative synthesis route for CDP-diacylglycerol that takes place in the endoplasmic reticulum. This second route may supplement this pathway. All membrane-localized enzymes are coloured dark green in the image. First, dihydroxyacetone phosphate (or glycerone phosphate) from glycolysis is used by the cytosolic enzyme glycerol-3-phosphate dehydrogenase [NAD(+)] to synthesize sn-glycerol 3-phosphate. Second, the mitochondrial outer membrane enzyme glycerol-3-phosphate acyltransferase esterifies an acyl-group to the sn-1 position of sn-glycerol 3-phosphate to form 1-acyl-sn-glycerol 3-phosphate (lysophosphatidic acid or LPA). Third, the enzyme 1-acyl-sn-glycerol-3-phosphate acyltransferase converts LPA into phosphatidic acid (PA or 1,2-diacyl-sn-glycerol 3-phosphate) by esterifying an acyl-group to the sn-2 position of the glycerol backbone. PA is then transferred to the inner mitochondrial membrane to continue cardiolipin synthesis. Fourth, magnesium-dependent phosphatidate cytidylyltransferase catalyzes the conversion of PA into CDP-diacylglycerol. Fifth, CDP-diacylglycerol--glycerol-3-phosphate 3-phosphatidyltransferase synthesizes phosphatidylglycerophosphate (PGP). Sixth, phosphatidylglycerophosphatase and protein-tyrosine phosphatase dephosphorylates PGP to form phosphatidylglycerol (PG). Last, cardiolipin synthase catalyzes the synthesis of cardiolipin by transferring a phosphatidyl group from a second CDP-diacylglycerol to PG. It requires a divalent metal cation cofactor.

## References
PMID 21676256, PMID 22409430, PMID 21985965, PMID 10731132, PMID 12537568, PMID 12537572